Reactions with no subsystem in Corynebacterium riegelii
Subsystem of 156976.3 (emmamglass/ProbioticsAndWomensHealth), a genome-scale metabolic model of Corynebacterium riegelii. It holds 86 reactions and 82 genes.
The model names genes by KEGG entries, such as rhj:HZY79_12550. These are probably homologs, not this organism's own genes.

reaction | equation | compartment | EC | gene rule | PMID
rxn11663_c: 4-(phosphonooxy)threonine:NAD oxidoreductase | NAD + 4-(Phosphonooxy)-threonine -> NADH + CO2 + 3-Amino-2-oxopropyl phosphate | cytosol | 1.1.1.262 | rhj:HZY79_12550 | -
rxn03372_c: ATP:adenylylsulfate 3'-phosphotransferase | Adenylylselenate + ATP <-> 3'-Phosphoadenylylselenate + ADP + H+ | cytosol | 2.7.1.25 | alus:STSP2_00020 or bsym:CIT39_26695 or aol:S58_11700 or xau:Xaut_1400 or bbt:BBta_6984 or azz:DEW08_13305 or pht:BLM14_12880 | -
rxn38078_c: Dihydrolipoamide Dehydrogenase | Dihydrolipoamide + NAD <-> Lipoamide + NADH + H+ | cytosol | 1.8.1.4 | lil:LA_2115 or cii:CIMIT_01195 or ehr:EHR_12850 or kos:KORDIASMS9_03088 or cthm:CFE_2278 | -
rxn38276_c: PYRUVATEDECARB-RXN | Pyruvate + H+ + Lipoamide -> S-Acetyldihydrolipoamide + CO2 | cytosol | 1.2.4.1 | cgv:CGLAU_08915 | -
rxn21936_c: Os03g0599800 protein | UDP-L-arabinofuranose <-> UDP-L-arabinose | cytosol | 5.4.99.30 | cii:CIMIT_11140 or cgv:CGLAU_11510 | -
rxn26310_c: Pled | 2 GTP <-> cdiGMP + 2 PPi + 2 H+ | cytosol | 2.7.7.65 | metm:MSMTP_1866 or nap:C3L23_05350 or msz:MSSIH_1362 or pcay:FRD00_14370 | -
rxn32425_c: Cyanoglycoside glucohydrolase | Cyanoglycoside + H2O <-> Cyanohydrin + D-Glucose | cytosol | 3.2.1.21 | mfol:DXT68_14260 | -
rxn33241_c: O3-Acetyl-L-serine acetate-lyase (adding hydrogen sulfide) | trdrd + H2S2O3 + O-Acetyl-L-serine <-> Sulfite + trdox + Acetate + H+ + L-Cysteine | cytosol | 2.5.1.47, 2.5.1.49 | cii:CIMIT_02400 or cgv:CGLAU_10345 | -
rxn32907_c: O-Succinylhomoserine (Thiol)-Lyase | L-Cysteine + O-Succinyl-L-homoserine -> Cystathionine + Succinate + H+ | cytosol | 2.5.1.48 | cgv:CGLAU_09920 | -
protein_rxn: Protein biosynthesis | 0.5 L-Alanine + 0.25 L-Arginine + 0.5 L-Asparagine + 0.5 L-Aspartate + 0.05 L-Cysteine + 0.25 L-Glutamine + 0.5 L-Glutamate + 0.5 Glycine + 0.05 L-Histidine + 0.5 L-Isoleucine + 0.5 L-Leucine + 0.5 L-Lysine + 0.25 L-Methionine + 0.5 L-Phenylalanine + 0.25 L-Proline + 0.5 L-Serine + 0.5 L-Threonine + 0.05 L-Tryptophan + 0.25 L-Tyrosine + 0.5 L-Valine + H2O + 20 ATP -> Protein biosynthesis + 20 ADP + 20 Phosphate | cytosol | - | - | -
biomass_GmNeg: Biomass Reaction | 0.4 Protein biosynthesis + 0.15 RNA transcription + 0.05 DNA replication + 0.05 Lipid + 0.2 Cofactor Pool + 20 H2O + 20 ATP -> Biomass + 20 ADP + 20 Phosphate | cytosol | - | - | -
rxn02875_c: N-Acetylmuramoyl-Ala amidohydrolase | N-Acetylmuramoyl-Ala + H2O <-> N-Acetyl-D-muramoate + L-Alanine | cytosol | 3.5.1.28 | cgv:CGLAU_12240 or dpm:FNV33_04275 or meg:DKB62_00245 or cdz:CD31A_0217 or micg:GJV80_20440 or btn:BTF1_32901 or roc:HF520_02550 | -
rxn34708_c: biotin carboxylase | Holo-[carboxylase] + ATP + H2CO3 <-> Carboxybiotin-carboxyl-carrier protein + ADP + Phosphate + H+ | cytosol | 6.3.4.14 | csan:E3227_01780 or cgv:CGLAU_02645 | -
rxn33884_c: Cytochrome C Oxidase | 4 Cytochrome c2+ + O2 + 4 H+ <-> 4 Cytochrome c3+ + 2 H2O | cytosol | 1.7.2.1, 1.9.3.1 | cgv:CGLAU_08535 or cqf:GBG65_17490 or mpsy:CEK71_00070 or cgv:CGLAU_08525 or cgv:CGLAU_10190 | -
rxn06522_c: Monocarboxylic acid amide amidohydrolase | Monocarboxylic acid amide + H2O <-> Carboxylic acid + NH3 | cytosol | 3.5.1.4 | lagg:B0E33_10030 or cgv:CGLAU_07870 | -
rxn32956_c: 2-Propyn-1-al:NAD+ oxidoreductase | 2-Propyn-1-al + H2O + NAD <-> Propynoate + NADH + 2 H+ | cytosol | 1.2.1.3 | ccg:CCASEI_04100 | -
rxn01684_c: Purine-Nucleoside:Phosphate Ribosyltransferase | Purine + Ribose 1-phosphate -> Nebularine + Phosphate | cytosol | 2.4.2.1 | coa:DR71_1649 | -
rxn35518_c: Aconitate Hydratase, Glyoxysome | Citrate <-> Isocitrate | cytosol | 4.2.1.3 | cii:CIMIT_06530 | -
rxn12059_c: Plastoquinol:oxidized-plastocyanin oxidoreductase | Plastoquinol-9 + 2 Oxidized plastocyanin <-> Plastoquinone A + 2 Reduced plastocyanin + 2 H+ | cytosol | 1.10.9.1 | nsr:NS506_02730 | -
rxn11995_c: Plastoquinol:oxidized-plastocyanin oxidoreductase | Plastoquinol-1 + 2 Oxidized plastocyanin <-> Plastoquinone-1 + 2 H+ + 2 Reduced plastocyanin | cytosol | 1.10.9.1 | nsr:NS506_02730 | -
rxn11590_c: Dolichyl-phosphate-D-mannose:protein O-D-mannosyltransferase | Protein serine + Dolichyl phosphate D-mannose <-> Dolichyl phosphate + O-D-Mannosylprotein + H+ | cytosol | 2.4.1.109 | cgv:CGLAU_03895 | -
rxn32810_c: 3'(2'),5'-BISPHOSPHATE-NUCLEOTIDASE-RXN | Adenosine 3-5-bisphosphate + H2O -> Phosphate + AMP | cytosol | 3.1.3.7 | dal:Dalk_2742 or cgv:CGLAU_03630 or kst:KSMBR1_2007 or cgv:CGLAU_07715 | -
rxn16221_c: CTP:tRNA cytidylyltransferase | tRNA with a 3' cytidine + CTP <-> tRNA with a 3' CC + PPi + H+ | cytosol | 2.7.7.72 | chu:CHU_2535 | -
rxn16223_c: ATP:tRNA adenylyltransferase | tRNA with a 3' CC + ATP <-> tRNA with a 3' CCA end + PPi + H+ | cytosol | 2.7.7.72 | chu:CHU_2535 | -
rxn31228_c: Alpha-Amylase, Amy3, Putative / 1,4-Alpha-D-Glucan Glucanohydrolase, Putative | Starch <-> Dextrin | cytosol | 3.2.1.1 | cgv:CGLAU_09500 | -
rxn31476_c: R05617_c | 14 Farnesylfarnesylgeraniol + 37 1-4-Dihydroxy-2-naphthoate <-> 27 CO2 + 14 PPi + 135 H+ + 47 2dmmq7 | cytosol | - | cgv:CGLAU_01450 | -
rxn31397_c: Methanol Hydrogen Peroxide Oxidoreductase | H2O2 + Methanol -> Formaldehyde + 2 H2O | cytosol | 1.11.1.21, 1.11.1.6, 1.11.1.7 | cii:CIMIT_00835 or mfz:AOB57_009725 | -
rxn28381_c: Histidinol dehydrogenase | H2O + 2 NAD + L-Histidinol <-> 2 NADH + 3 H+ + L-Histidine | cytosol | 1.1.1.23 | cgv:CGLAU_08190 | -
rxn00671_c: 2-Methyl-3-oxopropanoate:NAD+ oxidoreductase (CoA-propanoylating) | 3-Oxo-2-methylpropanoate + NAD + CoA <-> NADH + CO2 + Propionyl-CoA | cytosol | 1.2.1.27 | car:cauri_0878 | -
rxn31394_c: Udp Glucose Nad 6 Oxidoreductase | UDP-glucose + H2O + NAD -> UDPglucuronate + NADH + 4 H+ | cytosol | - | cuv:CUREI_10275 | -
rxn20161_c: Malate Oxidase | O2 + L-Malate -> H2O2 + Oxaloacetate | cytosol | 1.1.3.3 | cgv:CGLAU_07800 | -
rxn31528_c: Protein N6 Octanoyl Lysine Sulfur Sulfurtransferase | 2 S + Protein N6-(octanoyl)lysine + S-Adenosyl-L-methionine <-> 5'-Deoxyadenosine + Protein N6-(lipoyl)lysine + L-Methionine + H+ | cytosol | - | cgv:CGLAU_08630 | -
rxn34626_c: (S)-2-Acetolactate pyruvate-lyase (carboxylating) | Pyruvate + 2-Hydroxyethyl-ThPP <-> TPP + (2S)-2-hydroxy-2-methyl-3-oxobutanoate | cytosol | 2.2.1.6 | cgv:CGLAU_05635 or cgv:CGLAU_05640 | -
rxn31792_c: (S)-2-Aceto-2-hydroxybutanoate pyruvate-lyase (carboxylating) | 2-Oxobutyrate + 2-Hydroxyethyl-ThPP <-> TPP + 2-Aceto-2-hydroxybutanoate | cytosol | 2.2.1.6 | cgv:CGLAU_05635 or cgv:CGLAU_05640 | -
rxn33391_c: 2-Acetolactate pyruvate-lyase (carboxylating) | Pyruvate + 2-Hydroxyethyl-ThPP <-> TPP + ALCTT | cytosol | 2.2.1.6 | cgv:CGLAU_05635 or cgv:CGLAU_05640 | -
rxn15882_c: ATP:N-acetyl-D-glucosamine 1-phosphotransferase | ATP + N-Acetyl-beta-D-glucosamine <-> 2-acetamido-2-deoxy-1-O-phosphonato-alpha-D-glucopyranose + ADP + H+ | cytosol | 2.7.1.162 | mbas:ALGA_0544 | -
rxn08521_c: Reduced-Riboflavin:Nad+ Oxidoreductase | NADH + 2 H+ + Riboflavin <-> Reduced riboflavin + NAD | cytosol | 1.5.1.30, 1.5.1.41 | lga:LGAS_1750 | -
rxn08458_c: Fadh2:Nad+ Oxidoreductase | NADH + FAD + H+ <-> NAD + FADH2 | cytosol | 1.5.1.37 | lga:LGAS_1750 | -
rxn04051_c: precorrin-6Y C5,15-methyltransferase (decarboxylating) | Cobalt-precorrin 6B + 2 S-Adenosyl-L-methionine <-> Cobalt-precorrin 8 + CO2 + 2 S-Adenosyl-homocysteine + H+ | cytosol | 2.1.1.132 | mka:MK1037 or sip:N597_05035 | -
rxn15833_c: 2-dehydro-L-idonate:NADP+ 5-oxidoreductase | 2-Dehydro-D-galactonate + NADP <-> 2,5-diketo-D-gluconate + NADPH + H+ | cytosol | 1.1.1.274 | cgv:CGLAU_03450 | -
rxn14132_c: [enzyme]-S-sulfanylcysteine:tRNA-uridine sulfurtransferase(ATP-hydrolysing) | tRNA uridine + C15812 + ATP <-> tRNA containing s2U + C15811 + PPi + AMP | cytosol | 2.8.1.4 | cuv:CUREI_05195 | -
rxn34191_c: Acylphosphatase | H2O + 1,3-Bisphospho-D-glycerate -> Phosphate + H+ + 3-Phosphoglycerate | cytosol | 3.6.1.7 | cuv:CUREI_07595 | -
rxn06429_c: NADH:(quinone-acceptor) oxidoreductase | Vitamin K + NADH + H+ <-> Reduced Vitamin K + NAD | cytosol | 1.6.5.2 | pact:CA264_10595 | -
rxn03282_c: rxn03282 | 5beta-Cholestane-3alpha,7alpha,26-triol + NAD <-> NADH + H+ + 3alpha,7alpha-Dihydroxy-5beta-cholestan-26-al | cytosol | 1.1.1.1 | bww:bwei_1429 | -
rxn33557_c: 3alpha,7alpha-Dihydroxy-5beta-cholestan-26-al:NAD+ oxidoreductase | 3alpha,7alpha-Dihydroxy-5beta-cholestan-26-al + H2O + NAD <-> 3alpha,7alpha-Dihydroxy-5beta-cholestanate + NADH + 2 H+ | cytosol | 1.2.1.3 | ccg:CCASEI_04100 | -
rxn31437_c: Nicotinate Nucleotide Pyrophosphate Phosphoribosyltransferase Carboxylating | H+ + 5 PRPP + 3 Quinolinate -> 6 PPi + 13 CO + 3 Nicotinate ribonucleotide | cytosol | - | cuv:CUREI_05275 | -
rxn15529_c: Acyl-CoA:methylmalonyl-CoA C-acyltransferase (decarboxylating, oxoacyl- and enoyl-reducing) | L-methylmalonyl-CoA + NADPH + 4 H+ + Acyl-CoA <-> Multi-methyl-branched acyl-CoA + H2O + NADP + CoA + CO2 | cytosol | 2.3.1.111 | mfj:MFLOJ_16850 | -
rxn32605_c: dTDPglucose 4-epimerase | dTDPglucose <-> dTDP-galactose | cytosol | 5.1.3.2 | llm:llmg_0247 or cgv:CGLAU_07255 or cgv:CGLAU_01420 | -
rxn35355_c: Glucose 6-Phosphate Dehydrogenase (G6P-A) | NADP + 6-O-phosphonato-alpha-D-glucopyranose <-> NADPH + H+ + 6-phospho-D-glucono-1-5-lactone | cytosol | 1.1.1.49 | cgv:CGLAU_06685 | -
rxn34775_c: Melibiose Galactohydrolase (Glc-A) | H2O + Melibiose <-> Galactose + ALPHA-D-GLUCOSE | cytosol | - | acou:A5CBH24_02150 | -
rxn03264_c: Atp:L-Selenomethione S-Adenosyltransferase | H2O + ATP + Selenomethionine <-> Se-Adenosylselenomethionine + Phosphate + PPi + H+ | cytosol | 2.5.1.6 | cgv:CGLAU_06805 | -
rxn06485_c: tRNA-guanine:queuine tRNA-ribosyltransferase | Base Q + tRNA guanine <-> tRNA queuine + Guanine | cytosol | 2.4.2.29 | cuv:CUREI_00535 | -
rxn34879_c: diacylglycerol kinase (n-C16:0) | 1,2-Diacyl-sn-glycerol dihexadecanoyl + ATP <-> 1,2-dihexadecanoyl-sn-glycerol 3-phosphate + ADP | cytosol | 2.7.1.107 | - | -
rxn09126_c: Phospholipase A1 (phosphatidate, n-C16:0) (periplasm) | H2O + 1,2-dihexadecanoyl-sn-glycerol 3-phosphate <-> 2-hexadecanoyl-sn-glycerol 3-phosphate + H+ + Palmitate | cytosol | 3.1.1.32 | - | -
rxn13698_c: Fatty acid oxidation (hexadecanoate:ubiquinone) | 7 H2O + ATP + 7 NAD + 8 CoA + Palmitate + 7 Ubiquinone-8 <-> 7 NADH + PPi + AMP + 8 Acetyl-CoA + 8 H+ + 7 Ubiquinol-8 | cytosol | - | - | -
rxn15875_c: acetyl-CoA:phosphinothricin N-acetyltransferase | L-2-Amino-4-(hydroxymethylphosphinyl)butanoate + Acetyl-CoA <-> N-Acetylphinothricin + CoA + H+ | cytosol | 2.3.1.183 | sfk:KY5_3412 | -
rxn13699_c: Fatty acid oxidation (octadecanoate:ubiquinone) | ocdca + 8 Ubiquinone-8 + 8 H2O + ATP + 8 NAD + 9 CoA <-> 8 Ubiquinol-8 + 8 NADH + PPi + AMP + 9 Acetyl-CoA + 9 H+ | cytosol | - | - | -
cofactor_rxn: Cofactor Pool | 0.005 Mn2+ + 0.005 Na+ + 0.005 K+ + 0.005 BIOT + 0.005 PAN + 0.005 Pyridoxol + 0.005 Folate + 0.005 Nicotinamide + 0.005 ABEE + 0.005 Riboflavin + 0.005 Thiamin + 0.005 Co2+ + 0.005 Mg + 0.005 Ca2+ + 0.005 Fe2+ + 0.005 Cl- + 0.005 Acetyl-CoA + 0.0005 CoA + 0.0005 FAD + 0.005 NAD + 0.005 NADH + 0.005 NADP + 0.005 NADPH + 0.005 ATP + 0.005 ADP + 0.5 Phosphate + 0.005 PPi + 0.005 GTP + 0.005 GDP -> Cofactor Pool | cytosol | - | - | -
rxn10104_c: Fatty acid oxidation (n-C16:0) | 7 NADH + PPi + AMP + 8 Acetyl-CoA + 8 H+ + 7 FADH2 -> 7 H2O + ATP + 7 NAD + 8 CoA + 7 FAD + Palmitate | cytosol | - | - | -
rxn08820_c: Lysophospholipase L2 (2-acylglycerophosphotidate, n-C16:0) | H2O + 2-hexadecanoyl-sn-glycerol 3-phosphate <-> 2 H+ + Glycerol-3-phosphate + Palmitate | cytosol | 3.1.1.5 | - | -
rxn08547_c: glycerol-3-phosphate acyltransferase (C14:0) | Glycerol-3-phosphate + Myristoyl-ACP <-> ACP + 1-tetradecanoyl-sn-glycerol 3-phosphate | cytosol | 2.3.1.15 | - | -
rxn08084_c: 1-tetradecanoyl-sn-glycerol 3-phosphate O-acyltransferase (n-C14:0) | 1-tetradecanoyl-sn-glycerol 3-phosphate + H+ + Myristoyl-ACP <-> 1,2-ditetradecanoyl-sn-glycerol 3-phosphate + ACP | cytosol | 2.3.1.51 | - | -
rxn08200_c: CDP-Diacylglycerol pyrophostatase (n-C14:0) | CDP-1,2-ditetradecanoylglycerol + H2O <-> CMP + H+ + 1,2-ditetradecanoyl-sn-glycerol 3-phosphate | cytosol | 3.6.1.26 | - | -
rxn08295_c: diacylglycerol kinase (n-C14:0) | ATP + 1,2-Diacyl-sn-glycerol ditetradecanoyl <-> ADP + 1,2-ditetradecanoyl-sn-glycerol 3-phosphate | cytosol | 2.7.1.107 | - | -
rxn08822_c: Lysophospholipase L2 (2-acylglycerophosphotidate, n-C18:0) | H2O + 2-octadecanoyl-sn-glycerol 3-phosphate <-> 2 H+ + Glycerol-3-phosphate + ocdca | cytosol | 3.1.1.5 | - | -
rxn09109_c: Phosphatidylglycerol synthase (n-C14:0) | Glycerol-3-phosphate + CDP-1,2-ditetradecanoylglycerol <-> CMP + Phosphatidylglycerophosphate ditetradecanoyl | cytosol | 2.7.8.5 | - | -
lipid_rxn: Lipid composition | 0.005 Phosphatidylglycerophosphate ditetradecanoyl + 0.005 Phosphatidylglycerophosphate dihexadecanoyl + 0.005 Phosphatidylglycerol dioctadecanoyl + 0.005 Diglucosyl-1,2 dipalmitoylglycerol + 0.005 Diglucosyl-1,2 dimyristoylglycerol + 0.005 Monoglucosyl-1,2 dipalmitoylglycerol + 0.005 Monoglucosyl-1,2 dimyristoylglycerol -> Lipid | cytosol | - | - | -
rxn09111_c: Phosphatidylglycerol synthase (n-C16:0) | Glycerol-3-phosphate + CDP-1,2-dihexadecanoylglycerol <-> CMP + Phosphatidylglycerophosphate dihexadecanoyl | cytosol | 2.7.8.5 | - | -
rxn09128_c: Phospholipase A1 (phosphatidate, n-C18:0) (periplasm) | H2O + 1,2-dioctadecanoyl-sn-glycerol 3-phosphate <-> 2-octadecanoyl-sn-glycerol 3-phosphate + H+ + ocdca | cytosol | 3.1.1.32 | - | -
rxn08202_c: CDP-Diacylglycerol pyrophostatase (n-C16:0) | CDP-1,2-dihexadecanoylglycerol + H2O <-> CMP + H+ + 1,2-dihexadecanoyl-sn-glycerol 3-phosphate | cytosol | 3.6.1.26 | - | -
dna_rxn: DNA replication | dATP + 0.5 dCTP + TTP + 0.5 dGTP + 4 ATP + H2O -> DNA replication + 4 ADP + 4 Phosphate + PPi | cytosol | - | - | -
rxn10281_c: myristoyl-UDP-glucosyltransferase (monoglucosyl) | 1,2-Diacyl-sn-glycerol ditetradecanoyl + UDP-glucose <-> UDP + Monoglucosyl-1,2 dimyristoylglycerol | cytosol | - | - | -
rxn10272_c: myristoyl-UDP-glucosyltransferase (diglucosyl) | Monoglucosyl-1,2 dimyristoylglycerol + UDP-glucose <-> Diglucosyl-1,2 dimyristoylglycerol + UDP | cytosol | - | - | -
rxn18910_c: Sodium Pump | H2O [extracellular] + 3 Na+ [extracellular] + ATP [cytosol] + 2 K+ [extracellular] <-> ADP [cytosol] + Phosphate [cytosol] + H+ [cytosol] + 2 K+ [cytosol] + 3 Na+ [cytosol] | several | 3.6.3.9, 7.2.2.l | - | -
rxn14184_c: nitrite oxidase | O2 + 2 Nitrite -> 2 H+ + 2 Nitrate | cytosol | - | - | -
rna_rxn: RNA transcription | 0.5 CTP + 0.5 UTP + 2 ATP + 0.5 GTP + H2O -> RNA transcription + 2 ADP + 2 Phosphate + PPi | cytosol | - | - | -
rxn08166_c: L-aspartate oxidase | Ubiquinone-8 + L-Aspartate -> Ubiquinol-8 + Iminoaspartate | cytosol | - | - | -
rxn10280_c: palmitoyl-UDP-glucosyltransferase (monoglucosyl) | UDP-glucose + 1,2-Diacyl-sn-glycerol dihexadecanoyl <-> UDP + Monoglucosyl-1,2 dipalmitoylglycerol | cytosol | - | - | -
rxn10271_c: palmitoyl-UDP-glucosyltransferase (diglucosyl) | Monoglucosyl-1,2 dipalmitoylglycerol + UDP-glucose <-> Diglucosyl-1,2 dipalmitoylglycerol + UDP | cytosol | - | - | -
rxn40643_c | 3 Reduced-flavodoxins + 4 O2 + 2 L-Arginine + 4 H+ <-> 2 NO + 3 Oxidized-flavodoxins + 4 H2O + 2 Citrulline | cytosol | 1.14.14.47 | - | -
rxn41598_c | 40 H2O + 40 ATP + N2 + 12 Reduced-ferredoxins <-> 40 ADP + 40 Phosphate + 2 NH3 + 26 H+ + 3 H2 + 12 Oxidized-ferredoxins | cytosol | 1.18.6.2 | - | -
rxn31452_c: Zeta Carotene Hydrogen Donor Oxygen Oxidoreductase | Neurosporene + H2 -> zeta-Carotene | cytosol | - | aau:AAur_0318 | -
rxn35488_c: Hydrogen-sulfide:ferredoxin oxidoreductase | 7 H+ + Selenite + 6 Reducedferredoxin <-> 3 H2O + Selenide + 6 Oxidizedferredoxin | cytosol | 1.8.7.1 | cgv:CGLAU_11235 | -
rxn06418_c: Hydrogen selenide:NADP+ oxidoreductase | 3 H2O + 3 NADPH + Selenide <-> 3 NADP + 10 H+ + Selenite | cytosol | 1.8.1.2 | - | -
rxn08224_c: cardiolipin hydrolase (periplasm, n-C18:0) | cardiolipin tetraoctadecanoyl + H2O <-> 1,2-dioctadecanoyl-sn-glycerol 3-phosphate + Phosphatidylglycerol dioctadecanoyl | cytosol | - | - | -
rxn08231_c: cardiolipin synthase (periplasmic, n-C18:0) | 2 Phosphatidylglycerol dioctadecanoyl <-> Glycerol + cardiolipin tetraoctadecanoyl | cytosol | - | - | -

Genes: rhj:HZY79_12550, alus:STSP2_00020, bsym:CIT39_26695, aol:S58_11700, xau:Xaut_1400, bbt:BBta_6984, azz:DEW08_13305, pht:BLM14_12880, lil:LA_2115, cii:CIMIT_01195, ehr:EHR_12850, kos:KORDIASMS9_03088, cthm:CFE_2278, cii:CIMIT_11140, cgv:CGLAU_11510, metm:MSMTP_1866, nap:C3L23_05350, msz:MSSIH_1362, pcay:FRD00_14370, mfol:DXT68_14260, cii:CIMIT_02400, cgv:CGLAU_10345, cgv:CGLAU_12240, dpm:FNV33_04275, meg:DKB62_00245, cdz:CD31A_0217, micg:GJV80_20440, btn:BTF1_32901, roc:HF520_02550, csan:E3227_01780, cgv:CGLAU_02645, cgv:CGLAU_08535, cqf:GBG65_17490, mpsy:CEK71_00070, cgv:CGLAU_08525, cgv:CGLAU_10190, lagg:B0E33_10030, cgv:CGLAU_07870, ccg:CCASEI_04100, coa:DR71_1649, cii:CIMIT_06530, nsr:NS506_02730, cgv:CGLAU_03895, dal:Dalk_2742, cgv:CGLAU_03630, kst:KSMBR1_2007, cgv:CGLAU_07715, chu:CHU_2535, cgv:CGLAU_09500, cgv:CGLAU_08915, cgv:CGLAU_01450, aau:AAur_0318, cii:CIMIT_00835, mfz:AOB57_009725, cgv:CGLAU_08190, sfk:KY5_3412, car:cauri_0878, cuv:CUREI_10275, cgv:CGLAU_07800, cgv:CGLAU_08630, cgv:CGLAU_09920, cgv:CGLAU_11235, cgv:CGLAU_05635, cgv:CGLAU_05640, mbas:ALGA_0544, lga:LGAS_1750, mka:MK1037, sip:N597_05035, cgv:CGLAU_03450, cuv:CUREI_05195, cuv:CUREI_07595, pact:CA264_10595, bww:bwei_1429, cuv:CUREI_05275, mfj:MFLOJ_16850, llm:llmg_0247, cgv:CGLAU_07255, cgv:CGLAU_01420, cgv:CGLAU_06685, acou:A5CBH24_02150, cgv:CGLAU_06805, cuv:CUREI_00535